A KEGG organism pathway
Organism: Lactococcus lactis subsp. cremoris UC509.9 (Prokaryotes > Bacteria > Bacilli > Lactococcus)
Genes are placed on KEGG's reference pathway by orthology. The organism may not use every step.

## Genes
- uc509_tRNA27: tRNA-Met [K14230]
- uc509_tRNA28: tRNA-Met [K14230]
- uc509_tRNA3: tRNA-Met [K14230]
- uc509_tRNA35: tRNA-Met [K14230]
- uc509_tRNA38: tRNA-Met [K14230]
- dnaK (uc509_0996): molecular chaperone DnaK [K04043]
- groEL (uc509_0417): 60 kDa chaperonin GroEL [K04077; EC 5.6.1.7]

Name of this pathway: Integrated stress response (ISR) signaling pathway - Lactococcus lactis subsp. cremoris UC509.9
KEGG pathway lli04156
Class: Cellular Processes > Cell growth and death
